# Lysine biosynthesis - Enterococcus faecalis Symbioflor 1
KEGG pathway efs00300
Organism: Enterococcus faecalis Symbioflor 1 (Prokaryotes > Bacteria > Bacilli > Enterococcus)
Projected from a reference pathway through KEGG orthologs, so not all of it need apply to this organism.
Class: Metabolism > Amino acid metabolism

Lysine biosynthesis, acetyl-DAP pathway, aspartate => lysine (module M00525, complete in this genome)
1. L-Aspartate => 4-Phospho-L-aspartate. ATP + L-Aspartate <=> ADP + 4-Phospho-L-aspartate (R00480, EC 2.7.2.4). Catalysed by aspartate kinase: EFS1_0253.
2. 4-Phospho-L-aspartate => L-Aspartate 4-semialdehyde. L-Aspartate 4-semialdehyde + Orthophosphate + NADP+ <=> 4-Phospho-L-aspartate + NADPH + H+ (R02291, EC 1.2.1.11). Catalysed by aspartate-semialdehyde dehydrogenase: asd (EFS1_1008).
3. L-Aspartate 4-semialdehyde => (2S,4S)-4-Hydroxy-2,3,4,5-tetrahydrodipicolinate. L-Aspartate 4-semialdehyde + Pyruvate <=> (2S,4S)-4-Hydroxy-2,3,4,5-tetrahydrodipicolinate + H2O (R10147, EC 4.3.3.7). Catalysed by 4-hydroxy-tetrahydrodipicolinate synthase: dapA (EFS1_1009).
4. (2S,4S)-4-Hydroxy-2,3,4,5-tetrahydrodipicolinate => 2,3,4,5-Tetrahydrodipicolinate. 2,3,4,5-Tetrahydrodipicolinate + NAD+ + H2O <=> (2S,4S)-4-Hydroxy-2,3,4,5-tetrahydrodipicolinate + NADH + H+ (R04198, EC 1.17.1.8). Catalysed by 4-hydroxy-tetrahydrodipicolinate reductase: dapB (EFS1_1313). Alternatively: 2,3,4,5-Tetrahydrodipicolinate + NADP+ + H2O <=> (2S,4S)-4-Hydroxy-2,3,4,5-tetrahydrodipicolinate + NADPH + H+ (R04199, EC 1.17.1.8). Catalysed by 4-hydroxy-tetrahydrodipicolinate reductase: dapB.
5. 2,3,4,5-Tetrahydrodipicolinate => N-Acetyl-L-2-amino-6-oxopimelate. 2,3,4,5-Tetrahydrodipicolinate + Acetyl-CoA + H2O <=> N-Acetyl-L-2-amino-6-oxopimelate + CoA (R04364, EC 2.3.1.89). Catalysed by tetrahydrodipicolinate N-acetyltransferase: dapD (EFS1_0961).
6. N-Acetyl-L-2-amino-6-oxopimelate => N6-Acetyl-LL-2,6-diaminoheptanedioate. N6-Acetyl-LL-2,6-diaminoheptanedioate + 2-Oxoglutarate <=> N-Acetyl-L-2-amino-6-oxopimelate + L-Glutamate (R04467, EC 2.6.1.-). Catalysed by aminotransferase: EFS1_1461.
7. N6-Acetyl-LL-2,6-diaminoheptanedioate <=> LL-2,6-Diaminoheptanedioate. N6-Acetyl-LL-2,6-diaminoheptanedioate + H2O <=> Acetate + LL-2,6-Diaminoheptanedioate (R02733, EC 3.5.1.47). Catalysed by N-acetyldiaminopimelate deacetylase: EFS1_0962.
8. LL-2,6-Diaminoheptanedioate <=> meso-2,6-Diaminoheptanedioate (R02735, EC 5.1.1.7). Catalysed by diaminopimelate epimerase: dapF (EFS1_0344).
9. meso-2,6-Diaminoheptanedioate => L-Lysine. meso-2,6-Diaminoheptanedioate <=> L-Lysine + CO2 (R00451, EC 4.1.1.20). Catalysed by diaminopimelate decarboxylase: EFS1_1258.

Further reactions
  N-Succinyl-LL-2,6-diaminoheptanedioate => LL-2,6-Diaminoheptanedioate. N-Succinyl-LL-2,6-diaminoheptanedioate + H2O <=> Succinate + LL-2,6-Diaminoheptanedioate (R02734, EC 3.5.1.18). Catalysed by succinyl-diaminopimelate desuccinylase: dapE (EFS1_2602).
  meso-2,6-Diaminoheptanedioate => UDP-N-acetylmuramoyl-L-alanyl-gamma-D-glutamyl-meso-2,6-diaminopimelate. ATP + UDP-N-acetylmuramoyl-L-alanyl-D-glutamate + meso-2,6-Diaminoheptanedioate <=> ADP + Orthophosphate + UDP-N-acetylmuramoyl-L-alanyl-gamma-D-glutamyl-meso-2,6-diaminopimelate (R02788, EC 6.3.2.13). Catalysed by UDP-N-acetylmuramoyl-L-alanyl-D-glutamate--2,6-diaminopimelate ligase: murE (EFS1_0515).
  UDP-N-acetylmuramoyl-L-alanyl-gamma-D-glutamyl-meso-2,6-diaminopimelate => UDP-N-acetylmuramoyl-L-alanyl-D-glutamyl-6-carboxy-L-lysyl-D-alanyl-D-alanine. ATP + UDP-N-acetylmuramoyl-L-alanyl-gamma-D-glutamyl-meso-2,6-diaminopimelate + D-Alanyl-D-alanine <=> ADP + Orthophosphate + UDP-N-acetylmuramoyl-L-alanyl-D-glutamyl-6-carboxy-L-lysyl-D-alanyl-D-alanine (R04617, EC 6.3.2.10). Catalysed by UDP-N-acetylmuramoyl-tripeptide--D-alanyl-D-alanine ligase: murF (EFS1_0672).
  L-Homoserine <=> L-Aspartate 4-semialdehyde. L-Homoserine + NAD+ <=> L-Aspartate 4-semialdehyde + NADH + H+ (R01773, EC 1.1.1.3). Catalysed by homoserine dehydrogenase: hom (EFS1_1947).
  L-Homoserine <=> L-Aspartate 4-semialdehyde. L-Homoserine + NADP+ <=> L-Aspartate 4-semialdehyde + NADPH + H+ (R01775, EC 1.1.1.3). Catalysed by homoserine dehydrogenase: hom.

Modules complete in this genome
  Lysine biosynthesis, acetyl-DAP pathway, aspartate => lysine (M00525)
